EMBL GEMs Phascolarctobacterium succinatutens YIT 12067: Valine, leucine, and isoleucine metabolism
Organism: Phascolarctobacterium succinatutens YIT 12067
13 reactions and 10 genes.
The model file names no subsystems; reactions are grouped by the subsystem or pathway that their identifiers have in BiGG, VMH, KEGG or MetaCyc, so a group may be only a fragment of its pathway.

- H+ + 2 Pyruvate => (S)-2-Acetolactate + CO2 in the cytosol. Acetolactate synthase (EC 2.2.1.6), encoded by WP_009144906.1 or (ilvN [WP_009144905_1] and WP_009144906.1) or (WP_009144906.1 and M5E81_RS04775 [WP_009145211_1]).
- (R)-2,3-Dihydroxy-3-methylbutanoate + NADP+ <=> (S)-2-Acetolactate + H+ + NADPH in the cytosol. Ketol-acid reductoisomerase (2,3-dihydroxy-3-methylbutanoate) (EC 1.1.1.86), encoded by WP_040564778.1.
- (R)-2,3-Dihydroxy-3-methylbutanoate => 3-Methyl-2-oxobutanoate + H2O in the cytosol. Dihydroxy-acid dehydratase (2,3-dihydroxy-3-methylbutanoate) (EC 4.2.1.9), encoded by ilvD [WP_040565360_1].
- 3-Methyl-2-oxobutanoate + Acetyl-CoA + H2O => 3-Carboxy-3-hydroxy-4-methylpentanoate + CoA + H+ in the cytosol. 2-isopropylmalate synthase (EC 2.3.3.13), encoded by leuA [WP_009144782_1].
- 2-Isopropylmaleate + H2O <=> 3-Carboxy-3-hydroxy-4-methylpentanoate in the cytosol. 2-isopropylmalate hydratase (EC 4.2.1.33), encoded by leuC [WP_009145338_1] and M5E81_RS02575 [WP_009145339_1].
- 3-Carboxy-2-hydroxy-4-methylpentanoate + NAD+ => 3-Carboxy-4-methyl-2-oxopentanoate + H+ + NADH in the cytosol. 3-isopropylmalate dehydrogenase (EC 1.1.1.85), encoded by leuB [WP_009145340_1].
- 3-Carboxy-4-methyl-2-oxopentanoate + H+ => 4-Methyl-2-oxopentanoate + CO2 in the cytosol. 2-Oxo-4-methyl-3-carboxypentanoate decarboxylation (EC 1.1.1.85), encoded by leuB [WP_009145340_1] (can also be spontaneous).
- H2O + L-Leucine + NAD+ <=> 4-Methyl-2-oxopentanoate + H+ + NADH + Ammonium in the cytosol. L leucine dehydrogenase (EC 1.4.1.9), no gene assigned.
- 3-Carboxy-2-hydroxy-4-methylpentanoate <=> 2-Isopropylmaleate + H2O in the cytosol. 3-isopropylmalate dehydratase (EC 4.2.1.33), encoded by leuC [WP_009145338_1] and M5E81_RS02575 [WP_009145339_1].
- L-Threonine => 2-Oxobutanoate + Ammonium in the cytosol. L-threonine deaminase (EC 4.3.1.19), encoded by WP_009145894.1.
- 2-Oxobutanoate + H+ + Pyruvate => (S)-2-Aceto-2-hydroxybutanoate + CO2 in the cytosol. 2-aceto-2-hydroxybutanoate synthase (EC 2.2.1.6), encoded by (ilvN [WP_009144905_1] and WP_009144906.1) or (WP_009144906.1 and M5E81_RS04775 [WP_009145211_1]).
- (S)-2-Aceto-2-hydroxybutanoate + H+ + NADPH <=> (R)-2,3-Dihydroxy-3-methylpentanoate + NADP+ in the cytosol. Ketol-acid reductoisomerase (2-Acetolactate) (EC 1.1.1.86), encoded by WP_040564778.1.
- (R)-2,3-Dihydroxy-3-methylpentanoate => (S)-3-Methyl-2-oxopentanoate + H2O in the cytosol. Dihydroxy-acid dehydratase (2,3-dihydroxy-3-methylpentanoate) (EC 4.2.1.9), encoded by ilvD [WP_040565360_1].